A KEGG organism pathway
Organism: Clostridium botulinum A2 (Prokaryotes > Bacteria > Clostridia > Clostridium)
Derived from the reference map by orthology, which does not show that the pathway is active here.

Reactions
- Nitrogen => Ammonia. 16 ATP + Nitrogen + 8 Reduced ferredoxin + 8 H+ + 16 H2O <=> 16 Orthophosphate + 16 ADP + 8 Oxidized ferredoxin + 2 Ammonia + Hydrogen (R05185, EC 1.18.6.1). Catalysed by nitrogenase iron protein NifH: nifH (CLM_0807).

This pathway is Nitrogen cycle - Clostridium botulinum A2.
KEGG pathway cby01310
Class: Pathway map
